One subsystem of GCA_002959915.1 (dienerlab/2026_strain_course), a genome-scale metabolic model of an organism or community that the file does not name: 13 reactions and 4 genes.

1. Acetyl-CoA carbon-dioxide ligase, EC 2.1.3.15
   Acetyl-CoA + carboxybiotin => Malonyl-CoA + BIOT  (cytosol)

2. Malonyl-CoA:[acyl-carrier-protein] S-malonyltransferase, EC 2.3.1.39
   Malonyl-CoA + ACP => CoA + Malonyl-acyl-carrierprotein-  (cytosol)
   Genes: PPDE01000008_1_95
   KEGG R01626; MetaNetX MNXR101421

3. Octanoyl-[acyl-carrier protein]:malonyl-[acyl-carrier-protein] C-acyltransferase (decarboxylating), EC 2.3.1.179, 2.3.1.41
   H+ + Octanoyl-ACP + Malonyl-acyl-carrierprotein- => CO2 + 3-oxodecanoyl-acp + ACP  (cytosol)
   Genes: PPDE01000008_1_93 or PPDE01000008_1_99
   KEGG R04960; MetaNetX MNXR109251

4. acetyl-CoA:[acyl-carrier-protein] S-acetyltransferase, EC 2.3.1.180
   Acetyl-CoA + ACP <=> CoA + Acetyl-ACP  (cytosol)
   Genes: PPDE01000008_1_93
   KEGG R01624; MetaNetX MNXR95376

5. Acyl-[acyl-carrier-protein]:malonyl-[acyl-carrier-protein] C-acyltransferase (decarboxylating), EC 2.3.1.179, 2.3.1.41
   H+ + Malonyl-acyl-carrierprotein- + Acetyl-ACP => CO2 + Acetoacetyl-ACP + ACP  (cytosol)
   Genes: PPDE01000008_1_93 or PPDE01000008_1_99
   KEGG R04355; MetaNetX MNXR100912

6. Tetradecanoyl-[acyl-carrier protein]:malonyl-[acyl-carrier-protein] C-acyltransferase (decarboxylating), EC 2.3.1.179, 2.3.1.41
   H+ + Myristoyl-ACP + Malonyl-acyl-carrierprotein- => CO2 + 3-oxohexadecanoyl-acp + ACP  (cytosol)
   Genes: PPDE01000008_1_93 or PPDE01000008_1_99
   KEGG R04968; MetaNetX MNXR109257

7. dodecanoyl-[acyl-carrier-protein]:malonyl-[acyl-carrier-protein] C-acyltransferase (decarboxylating), EC 2.3.1.179, 2.3.1.41
   H+ + Dodecanoyl-ACP + Malonyl-acyl-carrierprotein- => CO2 + 3-oxotetradecanoyl-acp + ACP  (cytosol)
   Genes: PPDE01000008_1_93 or PPDE01000008_1_99
   KEGG R04726; MetaNetX MNXR109082

8. butyryl-[acyl-carrier protein]:malonyl-[acyl-carrier-protein] C-acyltransferase (decarboxylating), EC 2.3.1.179, 2.3.1.41
   H+ + Butyryl-ACP + Malonyl-acyl-carrierprotein- => CO2 + 3-Oxohexanoyl-[acp] + ACP  (cytosol)
   Genes: PPDE01000008_1_93 or PPDE01000008_1_99
   KEGG R04952; MetaNetX MNXR109245

9. Decanoyl-[acyl-carrier protein]:malonyl-[acyl-carrier-protein] C-acyltransferase (decarboxylating), EC 2.3.1.179, 2.3.1.41
   H+ + Decanoyl-ACP + Malonyl-acyl-carrierprotein- => CO2 + 3-oxododecanoyl-acp + ACP  (cytosol)
   Genes: PPDE01000008_1_93 or PPDE01000008_1_99
   KEGG R04963; MetaNetX MNXR109254

10. hexanoyl-[acyl-carrier protein]:malonyl-[acyl-carrier-protein] C-acyltransferase (decarboxylating), EC 2.3.1.179, 2.3.1.41
   H+ + Hexanoyl-ACP + Malonyl-acyl-carrierprotein- => CO2 + 3-oxooctanoyl-acp + ACP  (cytosol)
   Genes: PPDE01000008_1_93 or PPDE01000008_1_99
   KEGG R04957; MetaNetX MNXR109248

11. beta-ketoacyl-ACP synthase (2), EC 2.3.1.180
   H+ + Acetyl-CoA + Malonyl-acyl-carrierprotein- => CO2 + CoA + Acetoacetyl-ACP  (cytosol)
   Genes: PPDE01000008_1_93
   KEGG R10707; MetaNetX MNXR100913

12. Acetyl-CoA:carbon-dioxide ligase (ADP-forming), EC 2.1.3.15
   Acetyl-CoA + Carboxybiotin-carboxyl-carrier protein => Malonyl-CoA + Holo-[carboxylase]  (cytosol)
   KEGG R04386; MetaNetX MNXR95220

13. dTDP-4-amino-4,6-dideoxy-D-glucose acetyltransferase, EC 2.3.1.39
   Acetyl-CoA + dTDP-4-amino-4,6-dideoxy-D-galactose => H+ + CoA + dTDP-4-acetamido-4,6-dideoxy-D-galactose  (cytosol)
   Genes: PPDE01000008_1_414 or PPDE01000008_1_95
   KEGG R10142; MetaNetX MNXR104757

Genes: PPDE01000008_1_93, PPDE01000008_1_99, PPDE01000008_1_95, PPDE01000008_1_414

Subsystem: fatty acid biosynthesis initiation I